One subsystem of Genome-scale model of Yarrowia lipolytica (edkerk/YarrowiaLipolytica-GEM), a genome-scale metabolic model of an organism or community that the file does not name: 11 reactions.

1. 3,4-dihydroxy-2-butanone-4-phosphate synthase, EC 4.1.99.12
   D-ribulose 5-phosphate → H+ + formate + 2-hydroxy-3-oxobutyl phosphate  (cytoplasm)

2. riboflavin synthase, EC 2.5.1.78
   2-hydroxy-3-oxobutyl phosphate + 5-amino-6-(D-ribitylamino)uracil → 2 H2O + phosphate + 6,7-dimethyl-8-(1-D-ribityl)lumazine  (cytoplasm)

3. riboflavin synthase, EC 2.5.1.9
   2 6,7-dimethyl-8-(1-D-ribityl)lumazine → riboflavin + 5-amino-6-(D-ribitylamino)uracil  (cytoplasm)

4. riboflavin kinase, EC 2.7.1.26
   ATP + riboflavin → H+ + ADP + FMN  (cytoplasm)

5. FMN adenylyltransferase, EC 2.7.7.2
   H+ + ATP + FMN → diphosphate + FAD  (cytoplasm)

6. acid phosphatase (secreted), EC 3.1.3.2
   FMN + H2O → phosphate + riboflavin  (extracellular)

7. GTP cyclohydrolase II, EC 3.5.4.25
   3 H2O + GTP → 2 H+ + formate + 2,5-diamino-4-hydroxy-6-(5-phosphoribosylamino)pyrimidine + diphosphate  (cytoplasm)

8. 2,5-diamino-6-ribosylamino-4(3H)-pyrimidinone 5'-phosphate reductase (NADPH), EC 1.1.1.302
   H+ + 2,5-diamino-4-hydroxy-6-(5-phosphoribosylamino)pyrimidine + NADPH → 2,5-diamino-6-(5-phosphono)ribitylamino-4(3H)-pyrimidinone + NADP(+)  (cytoplasm)

9. 2,5-diamino-6-ribitylamino-4(3H)-pyrimidinone 5'-phosphate deaminase, EC 3.5.4.-
   H+ + H2O + 2,5-diamino-6-(5-phosphono)ribitylamino-4(3H)-pyrimidinone → 5-amino-6-(5-phosphoribitylamino)uracil + ammonium  (cytoplasm)

10. riboflavin kinase, EC 2.7.1.26
   ATP + riboflavin → H+ + ADP + FMN  (mitochondrion)

11. FMN adenylyltransferase, EC 2.7.7.2
   H+ + ATP + FMN → diphosphate + FAD  (mitochondrion)

Subsystem: Riboflavin metabolism